One subsystem of NP_bin_50_pep (JianfengLiu1/Biohydrogen_GEMs_iMeta), a genome-scale metabolic model of an organism or community that the file does not name: 58 reactions and 17 genes.
The model file names no subsystems; reactions are grouped by the subsystem or pathway that their identifiers have in BiGG, VMH, KEGG or MetaCyc, so a group may be only a fragment of its pathway.

- 2-Oxobutanoate [extracellular space] <=> 2-Oxobutanoate [cytosol]. 2-Oxobutanoate transport (transport mechanism unknown - evidence from biolog data), no gene assigned.
- Acetate [cytosol] + H+ [extracellular space] => Acetate [extracellular space] + H+ [cytosol]. Acetate reversible transport via proton symport, no gene assigned.
- L-Alanine [extracellular space] + ATP [cytosol] + H2O [cytosol] => ADP [cytosol] + L-Alanine [cytosol] + H+ [cytosol] + Phosphate [cytosol]. L-alanine transport via ABC system, encoded by NP_bin_50_GM000601 or NP_bin_50_GM000602. MetaNetX MNXR95703.
- L-Aspartate [extracellular space] + ATP [cytosol] + H2O [cytosol] => ADP [cytosol] + L-Aspartate [cytosol] + H+ [cytosol] + Phosphate [cytosol]. L-aspartate transport via ABC system (EC 3.6.3.21), encoded by NP_bin_50_GM000601 or NP_bin_50_GM000602 or (NP_bin_50_GM000601 and NP_bin_50_GM000602). Rhea 29039, 29040; MetaNetX MNXR96103.
- CoA [extracellular space] <=> CoA [cytosol]. COAt, no gene assigned. MetaNetX MNXR96815.
- Cys Gly [extracellular space] + H+ [extracellular space] => Cys Gly [cytosol] + H+ [cytosol]. Cys Gly transport in via symport, no gene assigned. MetaNetX MNXR97002.
- ATP [cytosol] + L-Cysteine [extracellular space] + H2O [cytosol] => ADP [cytosol] + L-Cysteine [cytosol] + H+ [cytosol] + Phosphate [cytosol]. L-cysteine transport via ABC system (EC 3.6.3.21), encoded by NP_bin_50_GM000601 or NP_bin_50_GM000602. Rhea 29783, 29784; MetaNetX MNXR97025.
- Chloride [extracellular space] <=> Chloride [cytosol]. Major Facilitator(MFS) TCDB:2.A.1.14.6, no gene assigned. Rhea 29823, 29824; MetaNetX MNXR96797.
- Deoxyribose [extracellular space] + H+ [extracellular space] => Deoxyribose [cytosol] + H+ [cytosol]. Deoxyribose transport in via proton symporter, no gene assigned.
- 5-Methylthio-5-deoxy-D-ribulose 1-phosphate [cytosol] => 5-Methylthio-5-deoxy-D-ribulose 1-phosphate [extracellular space]. S-methyl-5-thio-D-ribose 1-phosphate transport via diffusion, no gene assigned.
- D-Fructose 6-phosphate [extracellular space] <=> D-Fructose 6-phosphate [cytosol]. Fructose 6-phosphate transport via diffusion (extracellular to cytoplasm), no gene assigned.
- Folate [extracellular space] + H+ [extracellular space] => Folate [cytosol] + H+ [cytosol]. Folate transport via proton simport, no gene assigned. MetaNetX MNXR99612.
- ATP [cytosol] + Galactomannan(n=6 repeat units mannose, alpha-1,4 man) [extracellular space] + H2O [cytosol] => ADP [cytosol] + Galactomannan(n=6 repeat units mannose, alpha-1,4 man) [cytosol] + H+ [cytosol] + Phosphate [cytosol]. Galactomannan transport via ABC system, no gene assigned. MetaNetX MNXR99994.
- D-Galactose [extracellular space] + Phosphoenolpyruvate [cytosol] <=> D-Galactose 6-phosphate [cytosol] + Pyruvate [cytosol]. Galactose transport via PTS, no gene assigned.
- ATP [cytosol] + L-Glutamine [extracellular space] + H2O [cytosol] => ADP [cytosol] + L-Glutamine [cytosol] + H+ [cytosol] + Phosphate [cytosol]. L-glutamine transport via ABC system (EC 3.6.3.21), encoded by NP_bin_50_GM000601 or NP_bin_50_GM000602. Rhea 29895, 29896; MetaNetX MNXR100258.
- ATP [cytosol] + Beta-1,3/1,4-glucan (Barley, n=6, Glc beta1->3,4 Glc) [extracellular space] + H2O [cytosol] => ADP [cytosol] + Beta-1,3/1,4-glucan (Barley, n=6, Glc beta1->3,4 Glc) [cytosol] + H+ [cytosol] + Phosphate [cytosol]. Glucan transport via ATP transporter, no gene assigned. MetaNetX MNXR100279.
- ATP [cytosol] + Beta-1,3/1,4-glucan (Barley, n=4, Glc beta1->3,4 Glc) [extracellular space] + H2O [cytosol] => ADP [cytosol] + Beta-1,3/1,4-glucan (Barley, n=4, Glc beta1->3,4 Glc) [cytosol] + H+ [cytosol] + Phosphate [cytosol]. Glucan transport via ATP transporter, no gene assigned. MetaNetX MNXR100280.
- ATP [cytosol] + L-Glutamate [extracellular space] + H2O [cytosol] => ADP [cytosol] + L-Glutamate [cytosol] + H+ [cytosol] + Phosphate [cytosol]. L-glutamate transport via ABC system (EC 3.6.3.21), encoded by NP_bin_50_GM000601 or NP_bin_50_GM000602 or (NP_bin_50_GM000601 and NP_bin_50_GM000602). Rhea 29035, 29036; MetaNetX MNXR100299.
- ATP [cytosol] + Reduced glutathione [extracellular space] + H2O [cytosol] => ADP [cytosol] + Reduced glutathione [cytosol] + H+ [cytosol] + Phosphate [cytosol]. Glutathione transport, encoded by NP_bin_50_GM000602.
- Hydrogen sulfide [cytosol] <=> Hydrogen sulfide [extracellular space]. H2s transport (diffusion), spontaneous (no gene). MetaNetX MNXR100494.
- ATP [cytosol] + H2O [cytosol] + L-Histidine [extracellular space] => ADP [cytosol] + H+ [cytosol] + L-Histidine [cytosol] + Phosphate [cytosol]. L-histidine transport via ABC system (EC 3.6.3.21), encoded by NP_bin_50_GM000601 or NP_bin_50_GM000602. Rhea 29891, 29892; MetaNetX MNXR100644.
- ATP [cytosol] + H2O [cytosol] + L-Isoleucine [extracellular space] => ADP [cytosol] + H+ [cytosol] + L-Isoleucine [cytosol] + Phosphate [cytosol]. L-isoleucine transport via ABC system, encoded by NP_bin_50_GM000601 or NP_bin_50_GM000602. Rhea 29819, 29820; MetaNetX MNXR100821.
- ATP [cytosol] + H2O [cytosol] + L-Leucine [extracellular space] => ADP [cytosol] + H+ [cytosol] + L-Leucine [cytosol] + Phosphate [cytosol]. L-leucine transport via ABC system, encoded by NP_bin_50_GM000601 or NP_bin_50_GM000602. Rhea 29807, 29808; MetaNetX MNXR101054.
- H+ [extracellular space] + Lipoate [extracellular space] => H+ [cytosol] + Lipoate [cytosol]. Lipoate transport via proton symport, encoded by NP_bin_50_GM000117.
- ATP [cytosol] + H2O [cytosol] + Laminaribiose [extracellular space] => ADP [cytosol] + H+ [cytosol] + Laminaribiose [cytosol] + Phosphate [cytosol]. Laminoribiose transport via ABC-transporter, no gene assigned. MetaNetX MNXR101099.
- ATP [cytosol] + H2O [cytosol] + Maltohexaose [extracellular space] => ADP [cytosol] + H+ [cytosol] + Maltohexaose [cytosol] + Phosphate [cytosol]. Maltohexaose transport via ABC system, encoded by NP_bin_50_GM001140. MetaNetX MNXR101353.
- ATP [cytosol] + H2O [cytosol] + Maltotriose [extracellular space] => ADP [cytosol] + H+ [cytosol] + Maltotriose [cytosol] + Phosphate [cytosol]. Maltotriose transport via ABC system (EC 3.6.3), encoded by NP_bin_50_GM001140. MetaNetX MNXR101358.
- ATP [cytosol] + H2O [cytosol] + Maltose [extracellular space] => ADP [cytosol] + H+ [cytosol] + Maltose [cytosol] + Phosphate [cytosol]. Maltose transport via ABC system (EC 3.6.3.19), encoded by NP_bin_50_GM001140. Rhea 22132, 22133; MetaNetX MNXR101362.
- ATP [cytosol] + H2O [cytosol] + Mannotetraose [extracellular space] => ADP [cytosol] + H+ [cytosol] + Mannotetraose [cytosol] + Phosphate [cytosol]. Mannotetraose transport via ABC transporter, no gene assigned. MetaNetX MNXR101399.
- ATP [cytosol] + H2O [cytosol] + L-Methionine [extracellular space] => ADP [cytosol] + H+ [cytosol] + L-Methionine [cytosol] + Phosphate [cytosol]. L-methionine transport via ABC system, encoded by NP_bin_50_GM000601 or NP_bin_50_GM000602 or NP_bin_50_GM001136. Rhea 29779, 29780; MetaNetX MNXR101489.
- Magnesium [cytosol] <=> Magnesium [extracellular space]. Magnesium transport in/out via permease (no H+), encoded by NP_bin_50_GM000684 or NP_bin_50_GM001276. Rhea 29827, 29828; MetaNetX MNXR101507.
- ATP [cytosol] + H2O [cytosol] + Manganese [extracellular space] => ADP [cytosol] + H+ [cytosol] + Manganese [cytosol] + Phosphate [cytosol]. Manganese transport via ABC system (EC 3.6.3.35), encoded by NP_bin_50_GM000529 and NP_bin_50_GM000530 and NP_bin_50_GM000531. Rhea 17365, 17366; MetaNetX MNXR101680.
- Oxalate [extracellular space] <=> Oxalate [cytosol]. OXAt_1, no gene assigned.
- H2O [cytosol] + Sodium [cytosol] + Diphosphate [cytosol] => H+ [cytosol] + Sodium [extracellular space] + 2 Phosphate [cytosol]. Inorganic diphosphatase (sodium translocation), encoded by NP_bin_50_GM000890. MetaNetX MNXR103072.
- Propanoyl phosphate [extracellular space] <=> Propanoyl phosphate [cytosol]. Propanoyl phosphate transport (transport mechanism unknown - evidence from biolog data), no gene assigned.
- ATP [cytosol] + H2O [cytosol] + L-Proline [extracellular space] => ADP [cytosol] + H+ [cytosol] + Phosphate [cytosol] + L-Proline [cytosol]. L-proline transport via ABC system, encoded by NP_bin_50_GM000601 or NP_bin_50_GM000602 or NP_bin_50_GM001231. Rhea 29815, 29816; MetaNetX MNXR103210.
- H+ [extracellular space] + Riboflavin C17H20N4O6 [extracellular space] => H+ [cytosol] + Riboflavin C17H20N4O6 [cytosol]. Riboflavin transport in via proton symport, no gene assigned. MetaNetX MNXR104030.
- L-Rhamnose [extracellular space] <=> L-Rhamnose [cytosol]. L-Rhamnose transport (transport mechanism unknown - evidence from biolog data), no gene assigned.
- N Ribosylnicotinamide [extracellular space] => N Ribosylnicotinamide [periplasm]. Nicotinamide riboside transport into periplasm, no gene assigned. Rhea 33163, 33164; MetaNetX MNXR104059.
- N Ribosylnicotinamide [periplasm] => N Ribosylnicotinamide [cytosol]. Nicotinamide riboside transport, no gene assigned. Rhea 33163, 33164; MetaNetX MNXR104059.
- Sulfur [extracellular space] <=> Sulfur [cytosol]. Sulfur diffusion, spontaneous (no gene). MetaNetX MNXR138845.
- ATP [cytosol] + H2O [cytosol] + L-Valine [extracellular space] => ADP [cytosol] + H+ [cytosol] + Phosphate [cytosol] + L-Valine [cytosol]. L-valine transport via ABC system, encoded by NP_bin_50_GM000601 or NP_bin_50_GM000602. Rhea 29803, 29804; MetaNetX MNXR105187.
- ATP [cytosol] + H2O [cytosol] + Xylotriose [extracellular space] => ADP [cytosol] + H+ [cytosol] + Phosphate [cytosol] + Xylotriose [cytosol]. Xylotriose ABC transport, no gene assigned. MetaNetX MNXR105250.
- ATP [cytosol] + H2O [cytosol] + Xylobiose [extracellular space] => ADP [cytosol] + H+ [cytosol] + Phosphate [cytosol] + Xylobiose [cytosol]. Xylobiose ABC transport, no gene assigned. MetaNetX MNXR105252.
- Ferredoxin (reduced form 4:2) [cytosol] + 3 H+ [cytosol] + NAD+ [cytosol] <=> Ferredoxin (oxidized form 4:2) [cytosol] + 2 H+ [extracellular space] + NADH [cytosol]. Ferredoxin:NAD oxidoreductase ( 2 protons traslocation), no gene assigned.
- Diphosphate [extracellular space] + H+ [extracellular space] => Diphosphate [cytosol] + H+ [cytosol]. ADD_xyl, no gene assigned.
- Iron (Fe3+) [extracellular space] <=> Iron (Fe3+) [cytosol]. FEexchange, no gene assigned.
- Phosphate [extracellular space] <=> Phosphate [cytosol]. PIexchange, no gene assigned.
- R Acetoin [extracellular space] + ATP [cytosol] + H2O [cytosol] => R Acetoin [cytosol] + ADP [cytosol] + H+ [cytosol] + Phosphate [cytosol]. Acetoin transport via ABC system, encoded by NP_bin_50_GM000041. MetaNetX MNXR95424.
- R Acetoin [cytosol] + ATP [cytosol] + H2O [cytosol] => R Acetoin [extracellular space] + ADP [cytosol] + H+ [cytosol] + Phosphate [cytosol]. Acetoin efflux  via ABC system, encoded by NP_bin_50_GM000041. MetaNetX MNXR95425.
- Citrate [cytosol] + H+ [extracellular space] => Citrate [extracellular space] + H+ [cytosol]. Citrate transport out via proton antiport, no gene assigned.
- Citrate [extracellular space] + H+ [extracellular space] + Manganese [extracellular space] => Citrate [cytosol] + H+ [cytosol] + Manganese [cytosol]. Citrate transport in via Mn complex, no gene assigned.
- Co2+ [cytosol] <=> Co2+ [extracellular space]. Cobalt (Co+2) transport via diffusion (extracellular to cytoplasm), encoded by NP_bin_50_GM001276. Rhea 28578, 28579; MetaNetX MNXR96821.
- ATP [cytosol] + Co2+ [extracellular space] + H2O [cytosol] => ADP [cytosol] + Co2+ [cytosol] + H+ [cytosol] + Phosphate [cytosol]. Cobalt transport via ABC system, encoded by NP_bin_50_GM000436 or (NP_bin_50_GM000822 and NP_bin_50_GM000823 and NP_bin_50_GM000824). Rhea 32779, 32780; MetaNetX MNXR96862.
- ATP [cytosol] + H2O [cytosol] + D-Methionine [extracellular space] => ADP [cytosol] + H+ [cytosol] + D-Methionine [cytosol] + Phosphate [cytosol]. D-methionine transport via ABC system, encoded by NP_bin_50_GM001136. Rhea 29767, 29768; MetaNetX MNXR101472.
- H+ [extracellular space] + D-Methionine [cytosol] => H+ [cytosol] + D-Methionine [extracellular space]. Methionine antiporter, no gene assigned.
- H+ [extracellular space] + Potassium [extracellular space] + Zinc [cytosol] => H+ [cytosol] + Potassium [cytosol] + Zinc [extracellular space]. Zinc transport out via antiport, no gene assigned. MetaNetX MNXR105279.
- ATP [cytosol] + H2O [cytosol] + Zinc [extracellular space] => ADP [cytosol] + H+ [cytosol] + Phosphate [cytosol] + Zinc [cytosol]. Zinc transport via ABC system (EC 3.6.3.5), encoded by NP_bin_50_GM000529 and NP_bin_50_GM000530 and NP_bin_50_GM000531. Rhea 29795, 29796; MetaNetX MNXR105281.

Genes: NP_bin_50_GM000041, NP_bin_50_GM000601, NP_bin_50_GM000602, NP_bin_50_GM001276, NP_bin_50_GM000436, NP_bin_50_GM000822, NP_bin_50_GM000823, NP_bin_50_GM000824, NP_bin_50_GM000117, NP_bin_50_GM001140, NP_bin_50_GM001136, NP_bin_50_GM000684, NP_bin_50_GM000529, NP_bin_50_GM000530, NP_bin_50_GM000531, NP_bin_50_GM000890, NP_bin_50_GM001231

Subsystem: Transport